Metabolic pathways - Burkholderia pseudomallei MSHR346 (part 5 of 11)
KEGG pathway bpr01100
Organism: Burkholderia pseudomallei MSHR346 (Prokaryotes > Bacteria > Betaproteobacteria > Burkholderia)
Derived from the reference map by orthology, which does not show that the pathway is active here.

Phosphate acetyltransferase-acetate kinase pathway, acetyl-CoA => acetate (module M00579, complete in this genome):
1) Acetyl-CoA <=> Acetyl phosphate. Acetyl-CoA + Orthophosphate <=> CoA + Acetyl phosphate (R00230, EC 2.3.1.8). Catalysed by phosphate acetyltransferase: GBP346_B2092.
2) Acetyl phosphate <=> Acetate. ATP + Acetate <=> ADP + Acetyl phosphate (R00315, EC 2.7.2.1). Catalysed by acetate kinase: ackA (GBP346_B2093).

Proline degradation, proline => glutamate (module M00970, complete in this genome):
1) L-Proline <=> (S)-1-Pyrroline-5-carboxylate. L-Proline + Quinone <=> (S)-1-Pyrroline-5-carboxylate + Hydroquinone (R01253, EC 1.5.5.2). Catalysed by RHH-type transcriptional regulator, proline utilization regulon repressor / proline dehydrogenase / delta 1-pyrroline-5-carboxylate dehydrogenase: GBP346_A4132.
2) (S)-1-Pyrroline-5-carboxylate <=> L-Glutamate 5-semialdehyde. L-Glutamate 5-semialdehyde <=> (S)-1-Pyrroline-5-carboxylate + H2O (R03314). Non-enzymatic.
3) L-Glutamate 5-semialdehyde <=> L-Glutamate. L-Glutamate 5-semialdehyde + NADP+ + H2O <=> L-Glutamate + NADPH + H+ (R13148, EC 1.2.1.88). Catalysed by RHH-type transcriptional regulator, proline utilization regulon repressor / proline dehydrogenase / delta 1-pyrroline-5-carboxylate dehydrogenase: GBP346_A4132.

Cobalamin biosynthesis, anaerobic, uroporphyrinogen III => sirohydrochlorin => cobyrinate a,c-diamide (module M00924, partly present):
1) Uroporphyrinogen III <=> Precorrin 2. 2 S-Adenosyl-L-methionine + Uroporphyrinogen III <=> 2 S-Adenosyl-L-homocysteine + Precorrin 2 (R03194, EC 2.1.1.107). Catalysed by uroporphyrin-III C-methyltransferase: cobA_1 (GBP346_A1005), cobA_2 (GBP346_B1002); uroporphyrinogen III methyltransferase / synthase: GBP346_A1070.
2) Precorrin 2 <=> Sirohydrochlorin. Reaction R03947. No gene is listed for this step.
3) Sirohydrochlorin <=> Cobalt-sirohydrochlorin. Sirohydrochlorin + Cobalt ion <=> Cobalt-sirohydrochlorin + 2 H+ (R05807, EC 4.99.1.3). Catalysed by sirohydrochlorin cobaltochelatase: cbiX (GBP346_A1006).
4) Cobalt-sirohydrochlorin <=> Cobalt-factor III. Cobalt-sirohydrochlorin + S-Adenosyl-L-methionine <=> Cobalt-factor III + S-Adenosyl-L-homocysteine (R05808, EC 2.1.1.151). Catalysed by precorrin-2/cobalt-factor-2 C20-methyltransferase: cobI (GBP346_A1989).
5) Cobalt-factor III <=> Cobalt-precorrin 4. S-Adenosyl-L-methionine + Cobalt-factor III + Reduced acceptor <=> S-Adenosyl-L-homocysteine + Cobalt-precorrin 4 + Acceptor (R11580, EC 2.1.1.272). Catalysed by cobalt-precorrin 5A hydrolase / cobalt-factor III methyltransferase / precorrin-3B C17-methyltransferase: GBP346_A1988.
6) Cobalt-precorrin 4 <=> Cobalt-precorrin 5A. Cobalt-precorrin 4 + S-Adenosyl-L-methionine <=> Cobalt-precorrin 5A + S-Adenosyl-L-homocysteine (R05810, EC 2.1.1.271). Catalysed by precorrin-4/cobalt-precorrin-4 C11-methyltransferase: cobM (GBP346_A1997).
7) Cobalt-precorrin 5A <=> Cobalt-precorrin 5B. Cobalt-precorrin 5A + H2O <=> Cobalt-precorrin 5B + Acetaldehyde (R07772, EC 3.7.1.12). Catalysed by cobalt-precorrin 5A hydrolase: GBP346_A1973; cobalt-precorrin 5A hydrolase / cobalt-factor III methyltransferase / precorrin-3B C17-methyltransferase: GBP346_A1988.
8) Cobalt-precorrin 5B <=> Cobalt-precorrin 6. Cobalt-precorrin 5B + S-Adenosyl-L-methionine <=> Cobalt-precorrin 6 + S-Adenosyl-L-homocysteine (R07773, EC 2.1.1.195). Catalysed by cobalt-precorrin-5B (C1)-methyltransferase: cbiD (GBP346_A1995).
9) Cobalt-precorrin 6 <=> Cobalt-dihydro-precorrin 6. Cobalt-precorrin 6 + NADH + H+ <=> Cobalt-dihydro-precorrin 6 + NAD+ (R05812, EC 1.3.1.106). Catalysed by precorrin-6A/cobalt-precorrin-6A reductase: cobK (GBP346_A1996).
10) Cobalt-dihydro-precorrin 6 <=> Cobalt-precorrin 7. Cobalt-dihydro-precorrin 6 + S-Adenosyl-L-methionine <=> Cobalt-precorrin 7 + S-Adenosyl-L-homocysteine + CO2 (R07774, EC 2.1.1.196). Catalysed by precorrin-6B C5,15-methyltransferase / cobalt-precorrin-6B C5,C15-methyltransferase: cobL (GBP346_A1994).
11) Cobalt-precorrin 7 <=> Cobalt-precorrin 8. Cobalt-precorrin 7 + S-Adenosyl-L-methionine <=> Cobalt-precorrin 8 + S-Adenosyl-L-homocysteine (R07775, EC 2.1.1.289). Catalysed by precorrin-6B C5,15-methyltransferase / cobalt-precorrin-6B C5,C15-methyltransferase: cobL.
12) Cobalt-precorrin 8 <=> Cobyrinate (R05814, EC 5.4.99.60). Catalysed by precorrin-8X/cobalt-precorrin-8 methylmutase: GBP346_A1990.
13) Cobyrinate <=> Cob(II)yrinate a,c diamide. Cobyrinate + 2 L-Glutamine + 2 ATP + 2 H2O <=> Cob(II)yrinate a,c diamide + 2 L-Glutamate + 2 ADP + 2 Orthophosphate (R05815, EC 6.3.5.11). Catalysed by cobyrinic acid a,c-diamide synthase: GBP346_A1971.

Cobalamin biosynthesis, aerobic, uroporphyrinogen III => precorrin 2 => cobyrinate a,c-diamide (module M00925, partly present):
1) Uroporphyrinogen III <=> Precorrin 2. Reaction R03194 (cobA_1, cobA_2, GBP346_A1070), as in step 1 of module M00924.
2) Precorrin 2 <=> Precorrin 3A. S-Adenosyl-L-methionine + Precorrin 2 <=> S-Adenosyl-L-homocysteine + Precorrin 3A + H+ (R03948, EC 2.1.1.130). Catalysed by precorrin-2/cobalt-factor-2 C20-methyltransferase: cobI.
3) Precorrin 3A <=> Precorrin 3B. Precorrin 3A + Oxygen + NADH + H+ <=> Precorrin 3B + NAD+ + H2O (R05217, EC 1.14.13.83). Catalysed by precorrin-3B synthase: cobG (GBP346_A1991).
4) Precorrin 3B <=> Precorrin 4. S-Adenosyl-L-methionine + Precorrin 3B <=> S-Adenosyl-L-homocysteine + Precorrin 4 (R05180, EC 2.1.1.131). Catalysed by cobalt-precorrin 5A hydrolase / cobalt-factor III methyltransferase / precorrin-3B C17-methyltransferase: GBP346_A1988.
5) Precorrin 4 <=> Precorrin 5. S-Adenosyl-L-methionine + Precorrin 4 <=> S-Adenosyl-L-homocysteine + Precorrin 5 (R05181, EC 2.1.1.133). Catalysed by precorrin-4/cobalt-precorrin-4 C11-methyltransferase: cobM.
6) Precorrin 5 <=> Precorrin 6X. Reaction R05219. No gene is listed for this step.
7) Precorrin 6X <=> Precorrin 6Y. Precorrin 6Y + NADP+ <=> Precorrin 6X + NADPH + H+ (R05150, EC 1.3.1.54). Catalysed by precorrin-6A/cobalt-precorrin-6A reductase: cobK.
8) Precorrin 6Y <=> Precorrin 8X. 2 S-Adenosyl-L-methionine + Precorrin 6Y <=> 2 S-Adenosyl-L-homocysteine + Precorrin 8X + CO2 (R05149, EC 2.1.1.132). Catalysed by precorrin-6B C5,15-methyltransferase / cobalt-precorrin-6B C5,C15-methyltransferase: cobL.
9) Precorrin 8X <=> Hydrogenobyrinate (R05177, EC 5.4.99.61). Catalysed by precorrin-8X/cobalt-precorrin-8 methylmutase: GBP346_A1990.
10) Hydrogenobyrinate <=> Hydrogenobyrinate a,c diamide. Hydrogenobyrinate + 2 L-Glutamine + 2 ATP + 2 H2O <=> Hydrogenobyrinate a,c diamide + 2 Orthophosphate + 2 L-Glutamate + 2 ADP (R05224, EC 6.3.5.9). Catalysed by cobyrinic acid a,c-diamide synthase: GBP346_A1971.
11) Hydrogenobyrinate a,c diamide <=> Cob(II)yrinate a,c diamide. Hydrogenobyrinate a,c diamide + Cobalt ion + ATP + H2O <=> Cob(II)yrinate a,c diamide + Orthophosphate + ADP + H+ (R05227, EC 6.6.1.2). Catalysed by cobaltochelatase CobN: cobN (GBP346_A1978).

Methionine biosynthesis, aspartate => homoserine => methionine (module M00017, partly present):
1) L-Aspartate <=> 4-Phospho-L-aspartate. Reaction R00480 (GBP346_A2661), as in step 1 of module M00016.
2) 4-Phospho-L-aspartate <=> L-Aspartate 4-semialdehyde. Reaction R02291 (asd), as in step 2 of module M00016.
3) L-Aspartate 4-semialdehyde <=> L-Homoserine. Reaction R01773 (GBP346_A2340), as in step 3 of module M00018. Alternatively: Reaction R01775 (GBP346_A2340), as in step 3 of module M00018.
4) L-Homoserine <=> O-Succinyl-L-homoserine. Succinyl-CoA + L-Homoserine <=> CoA + O-Succinyl-L-homoserine (R01777, EC 2.3.1.46). Catalysed by homoserine O-acetyltransferase/O-succinyltransferase: metX (GBP346_A0096).
5) O-Succinyl-L-homoserine <=> L-Cystathionine. Reaction R03260. No gene is listed for this step.
6) From the product of step 3: L-Homoserine <=> O-Phospho-L-homoserine. Reaction R01771 (thrB), as in step 4 of module M00018.
7) O-Phospho-L-homoserine <=> L-Cystathionine. Reaction R13363. No gene is listed for this step.
8) L-Cystathionine <=> L-Homocysteine. L-Cystathionine + H2O <=> L-Homocysteine + Ammonia + Pyruvate (R01286, EC 4.4.1.13). Catalysed by cysteine-S-conjugate beta-lyase: metC (GBP346_A2266).
9) L-Homocysteine <=> L-Methionine. 5-Methyltetrahydrofolate + L-Homocysteine <=> Tetrahydrofolate + L-Methionine (R00946, EC 2.1.1.13). Catalysed by 5-methyltetrahydrofolate--homocysteine methyltransferase: metH (GBP346_A0340), GBP346_A0341. Alternatively: 5-Methyltetrahydropteroyltri-L-glutamate + L-Homocysteine <=> Tetrahydropteroyltri-L-glutamate + L-Methionine (R04405, EC 2.1.1.14). Catalysed by 5-methyltetrahydropteroyltriglutamate--homocysteine methyltransferase: metE (GBP346_A3125).

Reductive citrate cycle (Arnon-Buchanan cycle) (module M00173, partly present):
1) Acetyl-CoA <=> Pyruvate. Reaction R01196 or R10866. No gene is listed for this step.
2) Pyruvate <=> Phosphoenolpyruvate. ATP + Pyruvate + H2O <=> AMP + Phosphoenolpyruvate + Orthophosphate (R00199, EC 2.7.9.2). Catalysed by pyruvate, water dikinase: ppsA (GBP346_A2540).
3) Phosphoenolpyruvate <=> Oxaloacetate. Orthophosphate + Oxaloacetate <=> H2O + Phosphoenolpyruvate + CO2 (R00345, EC 4.1.1.31). Catalysed by phosphoenolpyruvate carboxylase: ppc (GBP346_A1067).
4) Oxaloacetate <=> (S)-Malate. Reaction R00342 (GBP346_B1754), as in step 10 of module M00009.
5) (S)-Malate <=> Fumarate. Reaction R01082 (GBP346_B3199, fumC), as in step 9 of module M00009.
6) Fumarate <=> Succinate. Reaction R02164 (sdhA, GBP346_B1749, GBP346_B2537, sdhC, sdhD), as in step 8 of module M00009.
7) Succinate <=> Succinyl-CoA. Reaction R00405 (sucD, GBP346_A0739), as in step 7 of module M00009.
8) Succinyl-CoA <=> 2-Oxoglutarate. Reaction R01197. No gene is listed for this step.
9) 2-Oxoglutarate <=> Isocitrate. Reaction R00267 (icd), as in step 3 of module M00009.
10) Isocitrate <=> cis-Aconitate. Reaction R01900 (acnA), as in step 2 of module M00009.
11) cis-Aconitate <=> Citrate. Reaction R01325 (acnA), as in step 2 of module M00009.
12) Citrate <=> (3S)-Citryl-CoA. Reaction R01322. No gene is listed for this step.
13) (3S)-Citryl-CoA <=> Oxaloacetate + Acetyl-CoA. Reaction R00354. No gene is listed for this step.

Pimeloyl-ACP biosynthesis, BioC-BioH pathway, malonyl-ACP => pimeloyl-ACP (module M00572, partly present):
1) Malonyl-[acyl-carrier protein] <=> Malonyl-[acp] methyl ester. S-Adenosyl-L-methionine + Malonyl-[acyl-carrier protein] <=> S-Adenosyl-L-homocysteine + Malonyl-[acp] methyl ester (R09543, EC 2.1.1.197). Catalysed by malonyl-CoA O-methyltransferase: GBP346_A0415.
2) Malonyl-[acp] methyl ester <=> 3-Ketoglutaryl-[acp] methyl ester. Malonyl-[acp] methyl ester + Malonyl-[acyl-carrier protein] <=> 3-Ketoglutaryl-[acp] methyl ester + CO2 + Acyl-carrier protein (R10115, EC 2.3.1.179). Catalysed by 3-oxoacyl-[acyl-carrier-protein] synthase II: fabF.
3) 3-Ketoglutaryl-[acp] methyl ester <=> 3-Hydroxyglutaryl-[acp] methyl ester. 3-Ketoglutaryl-[acp] methyl ester + NADPH + H+ <=> 3-Hydroxyglutaryl-[acp] methyl ester + NADP+ (R10116, EC 1.1.1.100). Catalysed by 3-oxoacyl-[acyl-carrier protein] reductase: GBP346_A1074, GBP346_A1260, fabG, GBP346_B0304, GBP346_B0527, GBP346_B1020.
4) 3-Hydroxyglutaryl-[acp] methyl ester <=> Enoylglutaryl-[acp] methyl ester. 3-Hydroxyglutaryl-[acp] methyl ester <=> Enoylglutaryl-[acp] methyl ester + H2O (R10117, EC 4.2.1.59). Catalysed by 3-hydroxyacyl-[acyl-carrier-protein] dehydratase: fabZ.
5) Enoylglutaryl-[acp] methyl ester <=> Glutaryl-[acp] methyl ester. Enoylglutaryl-[acp] methyl ester + NADPH + H+ <=> Glutaryl-[acp] methyl ester + NADP+ (R10118, EC 1.3.1.10). Catalysed by enoyl-[acyl-carrier protein] reductase I: GBP346_A2617, GBP346_B0256.
6) Glutaryl-[acp] methyl ester <=> 3-Ketopimeloyl-[acp] methyl ester. Glutaryl-[acp] methyl ester + Malonyl-[acyl-carrier protein] <=> 3-Ketopimeloyl-[acp] methyl ester + CO2 + Acyl-carrier protein (R10119, EC 2.3.1.179). Catalysed by 3-oxoacyl-[acyl-carrier-protein] synthase II: fabF.
7) 3-Ketopimeloyl-[acp] methyl ester <=> 3-Hydroxypimeloyl-[acp] methyl ester. 3-Ketopimeloyl-[acp] methyl ester + NADPH + H+ <=> 3-Hydroxypimeloyl-[acp] methyl ester + NADP+ (R10120, EC 1.1.1.100). Catalysed by 3-oxoacyl-[acyl-carrier protein] reductase: GBP346_A1074, GBP346_A1260, fabG, GBP346_B0304, GBP346_B0527, GBP346_B1020.
8) 3-Hydroxypimeloyl-[acp] methyl ester <=> Enoylpimeloyl-[acp] methyl ester. 3-Hydroxypimeloyl-[acp] methyl ester <=> Enoylpimeloyl-[acp] methyl ester + H2O (R10121, EC 4.2.1.59). Catalysed by 3-hydroxyacyl-[acyl-carrier-protein] dehydratase: fabZ.
9) Enoylpimeloyl-[acp] methyl ester <=> Pimeloyl-[acyl-carrier protein] methyl ester. Enoylpimeloyl-[acp] methyl ester + NADPH + H+ <=> Pimeloyl-[acyl-carrier protein] methyl ester + NADP+ (R10122, EC 1.3.1.10). Catalysed by enoyl-[acyl-carrier protein] reductase I: GBP346_A2617, GBP346_B0256.
10) Pimeloyl-[acyl-carrier protein] methyl ester <=> Pimeloyl-[acyl-carrier protein]. Reaction R09725. No gene is listed for this step.

Riboflavin biosynthesis, plants and bacteria, GTP => riboflavin/FMN/FAD (module M00125, partly present):
1) GTP <=> 2,5-Diamino-6-(5-phospho-D-ribosylamino)pyrimidin-4(3H)-one. GTP + 4 H2O <=> Formate + 2,5-Diamino-6-(5-phospho-D-ribosylamino)pyrimidin-4(3H)-one + 2 Orthophosphate (R00425, EC 3.5.4.25). Catalysed by GTP cyclohydrolase II: ribA (GBP346_B0549), GBP346_B0830; 3,4-dihydroxy 2-butanone 4-phosphate synthase / GTP cyclohydrolase II: ribBA (GBP346_A3206).
2) 2,5-Diamino-6-(5-phospho-D-ribosylamino)pyrimidin-4(3H)-one <=> 5-Amino-6-(5'-phosphoribosylamino)uracil. 2,5-Diamino-6-(5-phospho-D-ribosylamino)pyrimidin-4(3H)-one + H2O <=> 5-Amino-6-(5'-phosphoribosylamino)uracil + Ammonia (R03459, EC 3.5.4.26). Catalysed by diaminohydroxyphosphoribosylaminopyrimidine deaminase / 5-amino-6-(5-phosphoribosylamino)uracil reductase: ribD_1 (GBP346_A3202), ribD_2 (GBP346_B0834).
3) 5-Amino-6-(5'-phosphoribosylamino)uracil <=> 5-Amino-6-(5'-phospho-D-ribitylamino)uracil. 5-Amino-6-(5'-phospho-D-ribitylamino)uracil + NADP+ <=> 5-Amino-6-(5'-phosphoribosylamino)uracil + NADPH + H+ (R03458, EC 1.1.1.193). Catalysed by diaminohydroxyphosphoribosylaminopyrimidine deaminase / 5-amino-6-(5-phosphoribosylamino)uracil reductase: ribD_1, ribD_2.
4) 5-Amino-6-(5'-phospho-D-ribitylamino)uracil <=> 5-Amino-6-(1-D-ribitylamino)uracil. Reaction R07280. No gene is listed for this step.
5) New starting compound: D-Ribulose 5-phosphate <=> L-3,4-Dihydroxybutan-2-one 4-phosphate. D-Ribulose 5-phosphate <=> L-3,4-Dihydroxybutan-2-one 4-phosphate + Formate (R07281, EC 4.1.99.12). Catalysed by 3,4-dihydroxy 2-butanone 4-phosphate synthase: ribB (GBP346_A0645); 3,4-dihydroxy 2-butanone 4-phosphate synthase / GTP cyclohydrolase II: ribBA.
6) 5-Amino-6-(1-D-ribitylamino)uracil + L-3,4-Dihydroxybutan-2-one 4-phosphate <=> 6,7-Dimethyl-8-(D-ribityl)lumazine. 5-Amino-6-(1-D-ribitylamino)uracil + L-3,4-Dihydroxybutan-2-one 4-phosphate <=> 6,7-Dimethyl-8-(D-ribityl)lumazine + 2 H2O + Orthophosphate (R04457, EC 2.5.1.78). Catalysed by 6,7-dimethyl-8-ribityllumazine synthase: ribH (GBP346_A3207).
7) 6,7-Dimethyl-8-(D-ribityl)lumazine <=> Riboflavin. 2 6,7-Dimethyl-8-(D-ribityl)lumazine <=> Riboflavin + 5-Amino-6-(1-D-ribitylamino)uracil (R00066, EC 2.5.1.9). Catalysed by riboflavin synthase: ribE (GBP346_A3203).
8) Riboflavin <=> FMN. ATP + Riboflavin <=> ADP + FMN (R00549, EC 2.7.1.26). Catalysed by riboflavin kinase / FMN adenylyltransferase: ribF (GBP346_A0897).
9) FMN <=> FAD. ATP + FMN <=> Diphosphate + FAD (R00161, EC 2.7.7.2). Catalysed by riboflavin kinase / FMN adenylyltransferase: ribF.

KDO2-lipid A biosynthesis, Raetz pathway, LpxL-LpxM type (module M00060, partly present):
1) UDP-N-acetyl-alpha-D-glucosamine <=> UDP-3-O-(3-hydroxytetradecanoyl)-N-acetylglucosamine. (3R)-3-Hydroxytetradecanoyl-[acyl-carrier protein] + UDP-N-acetyl-alpha-D-glucosamine <=> Acyl-carrier protein + UDP-3-O-(3-hydroxytetradecanoyl)-N-acetylglucosamine (R04567, EC 2.3.1.129). Catalysed by UDP-N-acetylglucosamine acyltransferase: lpxA (GBP346_A2549).
2) UDP-3-O-(3-hydroxytetradecanoyl)-N-acetylglucosamine <=> UDP-3-O-(3-hydroxytetradecanoyl)-D-glucosamine. UDP-3-O-(3-hydroxytetradecanoyl)-N-acetylglucosamine + H2O <=> UDP-3-O-(3-hydroxytetradecanoyl)-D-glucosamine + Acetate (R04587, EC 3.5.1.108). Catalysed by UDP-3-O-[3-hydroxymyristoyl] N-acetylglucosamine deacetylase: lpxC_1 (GBP346_A3413), lpxC_2 (GBP346_A3691).
3) UDP-3-O-(3-hydroxytetradecanoyl)-D-glucosamine <=> UDP-2,3-bis(3-hydroxytetradecanoyl)glucosamine. UDP-3-O-(3-hydroxytetradecanoyl)-D-glucosamine + (3R)-3-Hydroxytetradecanoyl-[acyl-carrier protein] <=> UDP-2,3-bis(3-hydroxytetradecanoyl)glucosamine + Acyl-carrier protein (R04550, EC 2.3.1.191). Catalysed by UDP-3-O-[3-hydroxymyristoyl] glucosamine N-acyltransferase: lpxD (GBP346_A2551).
4) UDP-2,3-bis(3-hydroxytetradecanoyl)glucosamine <=> Lipid X. UDP-2,3-bis(3-hydroxytetradecanoyl)glucosamine + H2O <=> UMP + Lipid X (R04549, EC 3.6.1.54). Catalysed by UDP-2,3-diacylglucosamine hydrolase: lpxH (GBP346_A2670).
5) UDP-2,3-bis(3-hydroxytetradecanoyl)glucosamine + Lipid X <=> Lipid A disaccharide. UDP-2,3-bis(3-hydroxytetradecanoyl)glucosamine + Lipid X <=> UDP + Lipid A disaccharide (R04606, EC 2.4.1.182). Catalysed by lipid-A-disaccharide synthase: lpxB (GBP346_A2548).
6) Lipid A disaccharide <=> 2,3,2'3'-Tetrakis(3-hydroxytetradecanoyl)-D-glucosaminyl-1,6-beta-D-glucosamine 1,4'-bisphosphate. ATP + Lipid A disaccharide <=> ADP + 2,3,2'3'-Tetrakis(3-hydroxytetradecanoyl)-D-glucosaminyl-1,6-beta-D-glucosamine 1,4'-bisphosphate (R04657, EC 2.7.1.130). Catalysed by tetraacyldisaccharide 4'-kinase: lpxK (GBP346_A0853).
7) 2,3,2'3'-Tetrakis(3-hydroxytetradecanoyl)-D-glucosaminyl-1,6-beta-D-glucosamine 1,4'-bisphosphate <=> 3-Deoxy-D-manno-octulosonyl-lipid IV(A). 2,3,2'3'-Tetrakis(3-hydroxytetradecanoyl)-D-glucosaminyl-1,6-beta-D-glucosamine 1,4'-bisphosphate + CMP-3-deoxy-D-manno-octulosonate <=> 3-Deoxy-D-manno-octulosonyl-lipid IV(A) + CMP (R04658, EC 2.4.99.12). Catalysed by 3-deoxy-D-manno-octulosonic-acid transferase: GBP346_A3260.
8) 3-Deoxy-D-manno-octulosonyl-lipid IV(A) <=> KDO2-lipid IVA. 3-Deoxy-D-manno-octulosonyl-lipid IV(A) + CMP-3-deoxy-D-manno-octulosonate <=> KDO2-lipid IVA + CMP (R05074, EC 2.4.99.13). Catalysed by 3-deoxy-D-manno-octulosonic-acid transferase: GBP346_A3260.
9) KDO2-lipid IVA <=> Lauroyl-KDO2-lipid IV(A). Reaction R05146. No gene is listed for this step.
10) Lauroyl-KDO2-lipid IV(A) <=> KDO2-lipid A. Reaction R05075. No gene is listed for this step.

C5 isoprenoid biosynthesis, non-mevalonate pathway (module M00096, partly present):
1) D-Glyceraldehyde 3-phosphate + Pyruvate <=> 1-Deoxy-D-xylulose 5-phosphate. Pyruvate + D-Glyceraldehyde 3-phosphate <=> 1-Deoxy-D-xylulose 5-phosphate + CO2 (R05636, EC 2.2.1.7). Catalysed by 1-deoxy-D-xylulose-5-phosphate synthase: dxs (GBP346_B1830).
2) 1-Deoxy-D-xylulose 5-phosphate <=> 2-C-Methyl-D-erythritol 4-phosphate. 2-C-Methyl-D-erythritol 4-phosphate + NADP+ <=> 1-Deoxy-D-xylulose 5-phosphate + NADPH + H+ (R05688, EC 1.1.1.267). Catalysed by 1-deoxy-D-xylulose-5-phosphate reductoisomerase: dxr (GBP346_A2556).
3) 2-C-Methyl-D-erythritol 4-phosphate <=> 4-(Cytidine 5'-diphospho)-2-C-methyl-D-erythritol. 2-C-Methyl-D-erythritol 4-phosphate + CTP <=> 4-(Cytidine 5'-diphospho)-2-C-methyl-D-erythritol + Diphosphate (R05633, EC 2.7.7.60). Catalysed by 2-C-methyl-D-erythritol 4-phosphate cytidylyltransferase: ispD (GBP346_A2470).
4) 4-(Cytidine 5'-diphospho)-2-C-methyl-D-erythritol <=> 2-Phospho-4-(cytidine 5'-diphospho)-2-C-methyl-D-erythritol. 4-(Cytidine 5'-diphospho)-2-C-methyl-D-erythritol + ATP <=> 2-Phospho-4-(cytidine 5'-diphospho)-2-C-methyl-D-erythritol + ADP (R05634, EC 2.7.1.148). Catalysed by 4-diphosphocytidyl-2-C-methyl-D-erythritol kinase: ispE (GBP346_A0498).
5) 2-Phospho-4-(cytidine 5'-diphospho)-2-C-methyl-D-erythritol <=> 2-C-Methyl-D-erythritol 2,4-cyclodiphosphate. 2-Phospho-4-(cytidine 5'-diphospho)-2-C-methyl-D-erythritol <=> 2-C-Methyl-D-erythritol 2,4-cyclodiphosphate + CMP (R05637, EC 4.6.1.12). Catalysed by 2-C-methyl-D-erythritol 2,4-cyclodiphosphate synthase: ispF (GBP346_A2469).
6) 2-C-Methyl-D-erythritol 2,4-cyclodiphosphate <=> 1-Hydroxy-2-methyl-2-butenyl 4-diphosphate. 2-C-Methyl-D-erythritol 2,4-cyclodiphosphate + 2 Reduced ferredoxin <=> 1-Hydroxy-2-methyl-2-butenyl 4-diphosphate + H2O + 2 Oxidized ferredoxin (R08689, EC 1.17.7.1). Catalysed by (E)-4-hydroxy-3-methylbut-2-enyl-diphosphate synthase: ispG (GBP346_A2298). Alternatively: 1-Hydroxy-2-methyl-2-butenyl 4-diphosphate + H2O + Oxidized flavodoxin <=> 2-C-Methyl-D-erythritol 2,4-cyclodiphosphate + Reduced flavodoxin (R10859, EC 1.17.7.3). Catalysed by (E)-4-hydroxy-3-methylbut-2-enyl-diphosphate synthase: ispG.
7) 1-Hydroxy-2-methyl-2-butenyl 4-diphosphate <=> Isopentenyl diphosphate. 1-Hydroxy-2-methyl-2-butenyl 4-diphosphate + 2 Reduced ferredoxin + 2 H+ <=> Isopentenyl diphosphate + 2 Oxidized ferredoxin + H2O (R05884, EC 1.17.7.4). Catalysed by 4-hydroxy-3-methylbut-2-en-1-yl diphosphate reductase: ispH_1 (GBP346_A0910), ispH_2 (GBP346_B2408).
8) Isopentenyl diphosphate <=> Dimethylallyl diphosphate. Reaction R01123. No gene is listed for this step.

Heme biosynthesis, bacteria, glutamyl-tRNA => coproporphyrin III => heme (module M00926, partly present):
1) L-Glutamyl-tRNA(Glu) <=> (S)-4-Amino-5-oxopentanoate. Reaction R04109 (hemA), as in step 2 of module M00121.
2) (S)-4-Amino-5-oxopentanoate <=> 5-Aminolevulinate. Reaction R02272 (hemL, GBP346_B2414), as in step 3 of module M00121.
3) 5-Aminolevulinate <=> Porphobilinogen. Reaction R00036 (hemB), as in step 4 of module M00121.
4) Porphobilinogen <=> Hydroxymethylbilane. Reaction R00084 (hemC), as in step 5 of module M00121.
5) Hydroxymethylbilane <=> Uroporphyrinogen III. Reaction R03165 (GBP346_A1070), as in step 6 of module M00121.
6) Uroporphyrinogen III <=> Coproporphyrinogen III. Reaction R03197 (hemE), as in step 7 of module M00121.
7) Coproporphyrinogen III <=> Coproporphyrin III. Coproporphyrinogen III + 3 Oxygen <=> Coproporphyrin III + 3 Hydrogen peroxide (R04178, EC 1.3.3.15). Catalysed by protoporphyrinogen/coproporphyrinogen III oxidase: GBP346_B1055.
8) Coproporphyrin III <=> Fe-coproporphyrin III. Fe-coproporphyrin III + 2 H+ <=> Coproporphyrin III + Fe2+ (R11329, EC 4.99.1.9). Catalysed by protoporphyrin/coproporphyrin ferrochelatase: hemH.
9) Fe-coproporphyrin III <=> Heme. Reaction R11522. No gene is listed for this step.

Phenylacetate degradation, phenylaxetate => acetyl-CoA/succinyl-CoA (module M00878, partly present):
1) Phenylacetic acid <=> Phenylacetyl-CoA. ATP + Phenylacetic acid + CoA <=> AMP + Diphosphate + Phenylacetyl-CoA (R02539, EC 6.2.1.30). Catalysed by phenylacetate-CoA ligase: paaF (GBP346_A3724), GBP346_B0297.
2) Phenylacetyl-CoA <=> 2-(1,2-Epoxy-1,2-dihydrophenyl)acetyl-CoA. Phenylacetyl-CoA + Oxygen + NADPH + H+ <=> 2-(1,2-Epoxy-1,2-dihydrophenyl)acetyl-CoA + H2O + NADP+ (R09838, EC 1.14.13.149). Catalysed by ring-1,2-phenylacetyl-CoA epoxidase subunit PaaA: paaG (GBP346_A3962); ring-1,2-phenylacetyl-CoA epoxidase subunit PaaB: paaH (GBP346_A3963); ring-1,2-phenylacetyl-CoA epoxidase subunit PaaC: paaI (GBP346_A3964); ring-1,2-phenylacetyl-CoA epoxidase subunit PaaD: paaJ (GBP346_A3965); ring-1,2-phenylacetyl-CoA epoxidase subunit PaaE: paaK (GBP346_A3966).
3) 2-(1,2-Epoxy-1,2-dihydrophenyl)acetyl-CoA <=> 2-Oxepin-2(3H)-ylideneacetyl-CoA (R09837, EC 5.3.3.18). Catalysed by 2-(1,2-epoxy-1,2-dihydrophenyl)acetyl-CoA isomerase: paaB (GBP346_A3722).
4) 2-Oxepin-2(3H)-ylideneacetyl-CoA <=> 3-Oxo-5,6-dehydrosuberyl-CoA semialdehyde. Reaction R09836. No gene is listed for this step.
5) 3-Oxo-5,6-dehydrosuberyl-CoA semialdehyde <=> 3-Oxo-5,6-dehydrosuberyl-CoA. Reaction R09820. No gene is listed for this step.
6) 3-Oxo-5,6-dehydrosuberyl-CoA <=> 5-Carboxy-2-pentenoyl-CoA. 3-Oxo-5,6-dehydrosuberyl-CoA + CoA <=> 5-Carboxy-2-pentenoyl-CoA + Acetyl-CoA (R09839, EC 2.3.1.223). Catalysed by 2-(1,2-epoxy-1,2-dihydrophenyl)acetyl-CoA isomerase: paaB.
7) 5-Carboxy-2-pentenoyl-CoA <=> (3S)-3-Hydroxyadipyl-CoA. 5-Carboxy-2-pentenoyl-CoA + H2O <=> (3S)-3-Hydroxyadipyl-CoA (R06942, EC 4.2.1.17). Catalysed by enoyl-CoA hydratase: GBP346_A3718; 3-hydroxyacyl-CoA dehydrogenase / enoyl-CoA hydratase / 3-hydroxybutyryl-CoA epimerase: GBP346_A4262.
8) (3S)-3-Hydroxyadipyl-CoA <=> 3-Oxoadipyl-CoA. (3S)-3-Hydroxyadipyl-CoA + NAD+ <=> 3-Oxoadipyl-CoA + NADH + H+ (R06941, EC 1.1.1.35). Catalysed by 3-hydroxyacyl-CoA dehydrogenase / enoyl-CoA hydratase / 3-hydroxybutyryl-CoA epimerase: GBP346_A4262.
9) 3-Oxoadipyl-CoA <=> Succinyl-CoA. Succinyl-CoA + Acetyl-CoA <=> CoA + 3-Oxoadipyl-CoA (R00829, EC 2.3.1.16). Catalysed by acetyl-CoA acyltransferase: GBP346_A2401, GBP346_A0609.

NAD biosynthesis, tryptophan => quinolinate => NAD (module M00912, partly present):
1) L-Tryptophan <=> L-Formylkynurenine. L-Tryptophan + Oxygen <=> L-Formylkynurenine (R00678, EC 1.13.11.11). Catalysed by tryptophan 2,3-dioxygenase: kynA (GBP346_A0819).
2) L-Formylkynurenine <=> L-Kynurenine. L-Formylkynurenine + H2O <=> Formate + L-Kynurenine (R01959, EC 3.5.1.9). Catalysed by arylformamidase: kynB (GBP346_A0821).
3) L-Kynurenine <=> 3-Hydroxy-L-kynurenine. Reaction R01960. No gene is listed for this step.
4) 3-Hydroxy-L-kynurenine <=> 3-Hydroxyanthranilate. 3-Hydroxy-L-kynurenine + H2O <=> 3-Hydroxyanthranilate + L-Alanine (R02668, EC 3.7.1.3). Catalysed by kynureninase: kynU (GBP346_A0820).
5) 3-Hydroxyanthranilate <=> 2-Amino-3-carboxymuconate semialdehyde. Reaction R02665. No gene is listed for this step.
6) 2-Amino-3-carboxymuconate semialdehyde <=> Quinolinate. Quinolinate + H2O <=> 2-Amino-3-carboxymuconate semialdehyde (R04293). Non-enzymatic.
7) Quinolinate <=> Nicotinate D-ribonucleotide. Reaction R03348 (nadC), as in step 3 of module M00115.
8) Nicotinate D-ribonucleotide <=> Deamino-NAD+. Reaction R03005 (nadD), as in step 4 of module M00115.
9) Deamino-NAD+ <=> NAD+. Reaction R00189 (nadE_2), as in step 5 of module M00115. Alternatively: Reaction R00257 (nadE_1), as in step 5 of module M00115.

De novo pyrimidine biosynthesis, glutamine (+ PRPP) => UMP (module M00051, partly present):
1) L-Glutamine <=> Carbamoyl phosphate. 2 ATP + L-Glutamine + HCO3- + H2O <=> 2 ADP + Orthophosphate + L-Glutamate + Carbamoyl phosphate (R00575, EC 6.3.5.5). Catalysed by carbamoyl-phosphate synthase large subunit: carB (GBP346_A1511); carbamoyl-phosphate synthase small subunit: carA (GBP346_A1509).
2) Carbamoyl phosphate <=> N-Carbamoyl-L-aspartate. Carbamoyl phosphate + L-Aspartate <=> Orthophosphate + N-Carbamoyl-L-aspartate (R01397, EC 2.1.3.2). Catalysed by aspartate carbamoyltransferase catalytic subunit: pyrB_1 (GBP346_A3289), pyrB_2 (GBP346_B0936).
3) N-Carbamoyl-L-aspartate <=> (S)-Dihydroorotate. (S)-Dihydroorotate + H2O <=> N-Carbamoyl-L-aspartate (R01993, EC 3.5.2.3). Catalysed by dihydroorotase: GBP346_A3288, pyrC (GBP346_A3560).
4) (S)-Dihydroorotate <=> Orotate. (S)-Dihydroorotate + Quinone <=> Orotate + Hydroquinone (R01868, EC 1.3.5.2). Catalysed by dihydroorotate dehydrogenase: pyrD (GBP346_A1848).
5) Orotate + 5-Phospho-alpha-D-ribose 1-diphosphate <=> Orotidine 5'-phosphate. Orotidine 5'-phosphate + Diphosphate <=> Orotate + 5-Phospho-alpha-D-ribose 1-diphosphate (R01870, EC 2.4.2.10). Catalysed by orotate phosphoribosyltransferase: pyrE (GBP346_A3977).
6) Orotidine 5'-phosphate <=> UMP. Orotidine 5'-phosphate <=> UMP + CO2 (R00965, EC 4.1.1.23). Catalysed by orotidine-5'-phosphate decarboxylase: pyrF (GBP346_A3625).

Thiamine biosynthesis, prokaryotes, AIR (+ DXP/glycine) => TMP/TPP (module M00895, partly present):
1) Sulfur-carrier protein <=> Adenylyl-[sulfur-carrier protein]. Reaction R07459. No gene is listed for this step.
2) Adenylyl-[sulfur-carrier protein] <=> Thiocarboxy-[sulfur-carrier protein]. Reaction R07461. No gene is listed for this step.
3) New starting compound: Glycine <=> Iminoglycine. Glycine + Oxygen <=> Iminoglycine + Hydrogen peroxide (R07463, EC 1.4.3.19). Catalysed by glycine oxidase: GBP346_A3866.
4) 1-Deoxy-D-xylulose 5-phosphate + Iminoglycine + Thiocarboxy-[sulfur-carrier protein] <=> 2-[(2R,5Z)-2-Carboxy-4-methylthiazol-5(2H)-ylidene]ethyl phosphate. 1-Deoxy-D-xylulose 5-phosphate + Iminoglycine + Thiocarboxy-[sulfur-carrier protein] <=> 2-[(2R,5Z)-2-Carboxy-4-methylthiazol-5(2H)-ylidene]ethyl phosphate + Sulfur-carrier protein + 2 H2O (R10247, EC 2.8.1.10). Catalysed by thiazole synthase: thiG (GBP346_A3864).
5) 2-[(2R,5Z)-2-Carboxy-4-methylthiazol-5(2H)-ylidene]ethyl phosphate <=> 2-(2-Carboxy-4-methylthiazol-5-yl)ethyl phosphate. Reaction R09977. No gene is listed for this step.
6) New starting compound: Aminoimidazole ribotide <=> 4-Amino-2-methyl-5-(phosphooxymethyl)pyrimidine. Aminoimidazole ribotide + S-Adenosyl-L-methionine <=> 4-Amino-2-methyl-5-(phosphooxymethyl)pyrimidine + 5'-Deoxyadenosine + L-Methionine + Formate + CO (R03472, EC 4.1.99.17). Catalysed by phosphomethylpyrimidine synthase: thiC (GBP346_A1419).
7) 4-Amino-2-methyl-5-(phosphooxymethyl)pyrimidine <=> 4-Amino-5-hydroxymethyl-2-methylpyrimidine diphosphate. Reaction R04509 (thiD_1, GBP346_A3295, thiD_2), as in step 3 of module M00899.
8) 4-Amino-5-hydroxymethyl-2-methylpyrimidine diphosphate + 2-(2-Carboxy-4-methylthiazol-5-yl)ethyl phosphate <=> Thiamin monophosphate. 4-Amino-5-hydroxymethyl-2-methylpyrimidine diphosphate + 2-(2-Carboxy-4-methylthiazol-5-yl)ethyl phosphate <=> Thiamin monophosphate + Diphosphate + CO2 (R10712, EC 2.5.1.3). Catalysed by thiamine-phosphate pyrophosphorylase: GBP346_A3863.
9) Thiamin monophosphate <=> Thiamin diphosphate. ATP + Thiamin monophosphate <=> ADP + Thiamin diphosphate (R00617, EC 2.7.4.16). Catalysed by thiamine-monophosphate kinase: thiL (GBP346_A3621).

Pyridoxal phosphate biosynthesis, erythrose-4P => pyridoxal-P (module M00124, partly present):
1) D-Erythrose 4-phosphate <=> 4-Phospho-D-erythronate. Reaction R01825. No gene is listed for this step.
2) 4-Phospho-D-erythronate <=> 2-Oxo-3-hydroxy-4-phosphobutanoate. Reaction R04210. No gene is listed for this step.
3) 2-Oxo-3-hydroxy-4-phosphobutanoate <=> O-Phospho-4-hydroxy-L-threonine. O-Phospho-4-hydroxy-L-threonine + 2-Oxoglutarate <=> 2-Oxo-3-hydroxy-4-phosphobutanoate + L-Glutamate (R05085, EC 2.6.1.52). Catalysed by phosphoserine aminotransferase: GBP346_A2634, serC.
